Citrobacter_freundii_UCI_32_SEED_model (linsalrob/Genotype-Phenotype-Modeling): Cysteine and methionine metabolism
Organism: Citrobacter freundii UCI 32
14 reactions and 15 genes.
The model file names no subsystems; reactions are grouped by the subsystem or pathway that their identifiers have in BiGG, VMH, KEGG or MetaCyc, so a group may be only a fragment of its pathway.

- Homocysteine + 5-Methyltetrahydropteroyltri-L-glutamate <=> Tetrahydropteroyltri-L-glutamate + L-Methionine in the cytosol_0. 5-Methyltetrahydropteroyltri-L-glutamate:L-homocysteine (EC 2.1.1.14), encoded by kb|g.212103.CDS.4249.
- 5-Methyltetrahydrofolate + Homocysteine <=> L-Methionine + Tetrahydrofolate in the cytosol_0. 5-Methyltetrahydrofolate:L-homocysteine S-methyltransferase (EC 2.1.1.14), encoded by kb|g.212103.CDS.84.
- L-Methionine + ATP + H2O => Phosphate + S-Adenosyl-L-methionine + PPi in the cytosol_0. ATP:L-methione S-adenosyltransferase (EC 2.5.1.6), encoded by kb|g.212103.CDS.3396.
- Homocysteine + S-Adenosyl-L-methionine => H+ + L-Methionine + S-Adenosyl-homocysteine in the cytosol_0. S-Adenosyl-L-methionine:L-homocysteine S-methyltransferase (EC 2.1.1.10), encoded by kb|g.212103.CDS.91.
- H2O + S-Adenosyl-homocysteine <=> Adenine + S-Ribosylhomocysteine in the cytosol_0. S-Adenosyl-L-homocysteine homocysteinylribohydrolase (EC 3.2.2.9), encoded by kb|g.212103.CDS.783 and kb|g.212103.CDS.783.
- 5-Methylthioadenosine + H2O <=> 5-Methylthio-D-ribose + Adenine in the cytosol_0. Methylthioadenosine methylthioribohydrolase (EC 3.2.2.16), encoded by kb|g.212103.CDS.783 and kb|g.212103.CDS.783.
- L-Glutamate + 4-methylthio 2-oxobutyrate <=> L-Methionine + 2-Oxoglutarate in the cytosol_0. 2-keto-4-methylthiobutyrate transamination (EC 2.6.1.5), encoded by kb|g.212103.CDS.921.
- trdox + L-Methionine + H2O <=> L-Methionine S-oxide + trdrd in the cytosol_0. L-methionine:oxidized-thioredoxin S-oxidoreductase (EC 1.8.4.13), encoded by kb|g.212103.CDS.418.
- Succinyl-CoA + L-Homoserine => CoA + O-Succinyl-L-homoserine in the cytosol_0. Succinyl-CoA:L-homoserine O-succinyltransferase (EC 2.3.1.46), encoded by kb|g.212103.CDS.124.
- H2O + O-Succinyl-L-homoserine => H+ + Succinate + NH3 + 2-Oxobutyrate in the cytosol_0. O-Succinyl-L-homoserine succinate-lyase (adding cysteine) (EC 2.5.1.48), encoded by kb|g.212103.CDS.4494.
- L-Serine + Acetyl-CoA => CoA + O-Acetyl-L-serine in the cytosol_0. serine O-acetyltransferase (EC 2.3.1.30), encoded by kb|g.212103.CDS.4514.
- H2S + O-Acetyl-L-serine => H+ + L-Cysteine + Acetate in the cytosol_0. O3-Acetyl-L-serine acetate-lyase (adding hydrogen sulfide) (EC 2.5.1.47), encoded by kb|g.212103.CDS.739 or (kb|g.212103.CDS.3784 or kb|g.212103.CDS.3104).
- O-Acetyl-L-homoserine + L-Cysteine <=> Cystathionine + Acetate in the cytosol_0. O-Acetyl-L-homoserine succinate-lyase (adding cysteine) (EC 4.2.99.9), encoded by kb|g.212103.CDS.4494.
- L-Cysteine + H2O => Pyruvate + NH3 + H2S in the cytosol_0. L-Cysteine L-homocysteine-lyase (deaminating) (EC 4.1.99.1), encoded by kb|g.212103.CDS.450 or kb|g.212103.CDS.3250.

Genes: kb|g.212103.CDS.4249, kb|g.212103.CDS.4494, kb|g.212103.CDS.739, kb|g.212103.CDS.3784, kb|g.212103.CDS.3104, kb|g.212103.CDS.783, kb|g.212103.CDS.84, kb|g.212103.CDS.124, kb|g.212103.CDS.4514, kb|g.212103.CDS.450, kb|g.212103.CDS.3250, kb|g.212103.CDS.3396, kb|g.212103.CDS.921, kb|g.212103.CDS.91, kb|g.212103.CDS.418